iPicre1230 (pnnl/p_celeri_GEM): genome-scale metabolic model of an organism or community that the file does not name
File iPicre1230.xml in the GitHub repository pnnl/p_celeri_GEM.

The model has 4642 reactions, 3610 metabolites and 1230 genes. Metabolites by compartment: chloroplast 1654, cytosol 1300, mitochondrion 273, extracellular space 162, peroxisome 74, endoplasmic reticulum 51, thylakoid lumen 48, Golgi apparatus 24, nucleus 18, compartment l 6.

Subsystems (reactions, genes):
- Fatty acid metabolism: 2265, 159
- Glycerolipid metabolism: 358, 56
- Nucleotide metabolism: 225, 137
- Transport, extracellular: 153, 43
- Transport, chloroplast: 129, 167
- Extracellular exchange: 128, 1
- Transport, mitochondrial: 120, 177
- Glycerophospholipid metabolism: 111, 29
- Cofactor and Prosthetic Group Biosynthesis: 108, 88
- Alternate Carbon Metabolism: 77, 77
- Biosynthesis of steroids: 53, 34
- Valine, leucine and isoleucine metabolism: 52, 55
- Cysteine and methionine metabolism: 51, 40
- Miscellaneous: 50, 24
- Porphyrin and chlorophyll metabolism: 50, 48
- Arginine and proline metabolism: 43, 39
- Glycolysis / Gluconeogenesis: 41, 44
- Pyruvate metabolism: 37, 51
- Glycine, serine and threonine metabolism: 36, 43
- Phenylalanine, tyrosine and tryptophan biosynthesis: 35, 22
- Transport, glyoxysome: 32, 62
- Carbohydrate metabolism: 31, 28
- Terpenoid metabolism: 31, 23
- glycan metabolism: 29, 33
- Carotenoid biosynthesis: 28, 28
- Glutamate metabolism: 24, 22
- Nitrogen metabolism: 24, 37
- Pantothenate and CoA biosynthesis: 22, 20
- TCA cycle: 22, 24
- Histidine metabolism: 21, 21
- Pentose phosphate pathway: 20, 15
- Transport, thylakoid lumen: 19, 13
- Glyoxylate metabolism: 19, 19
- Selenoamino acid metabolism: 18, 20
- Starch metabolism: 18, 42
- Lysine metabolism: 16, 18
- Retinol metabolism: 16, 6
- Carbon fixation: 14, 32
- Alanine and aspartate metabolism: 13, 20
- Amino sugar and nucleotide sugar metabolism: 12, 14
- Spectral decomposition: 12, 0
- beta-Alanine metabolism: 10, 20
- Sphingolipid metabolism: 10, 10
- Reactions with no subsystem: 9, 36
- Brassinosteroid biosynthesis: 9, 10
- Oxidative phosphorylation: 8, 30
- Glutathione metabolism: 7, 9
- Sulfur metabolism: 7, 7
- Transport, peroxisomal: 4, 2
- Phylloquinone biosynthesis: 4, 4
- Biomass and maintenance: 2, 30
- Methane metabolism: 2, 3
- Transport, lysosomal: 2, 3
- Transport, cytosol: 1, 0
- Transport, golgi apparatus: 1, 3
- Cytochrome metabolism: 1, 1
- Transport, nuclear: 1, 1
- Cell Envelope Biosynthesis: 1, 1

Biomass reaction Biomass_Picre_Auto: 0.00484344 12dgr160160 [chloroplast] + 0.00959022 1,2-Diacyl-sn-glycerol (1-hexadecanoyl,2-(9Z)-octadecenoyl, 16:0/18:1(9Z)) [chloroplast] + 0.0642867 12dgr1601826Z9Z [chloroplast] + 0.00149354 12dgr1601829Z12Z [chloroplast] + 0.0143017 12dgr1601836Z9Z12Z [chloroplast] + 0.00474756 12dgr1601839Z12Z15Z [chloroplast] + 0.0193517 12dgr1616Z1839Z12Z15Z [chloroplast] + 0.0204848 12dgr1619Z1829Z12Z [chloroplast] + 0.00223307 12dgr1619Z1839Z12Z15Z [chloroplast] + 0.00826031 12dgr180160 [chloroplast] + 0.00139262 12dgr1801829Z12Z [cytosol] + 0.00291999 12dgr1819Z1829Z12Z [chloroplast] + 0.00732451 12dgr1829Z12Z1839Z12Z15Z [chloroplast] + 0.00284198 12dgr1839Z12Z15Z1839Z12Z15Z [chloroplast] + 0.000504182 alpha-Carotene [chloroplast] + 0.135458 L-Alanine [cytosol] + 0.000100836 Antheraxanthin [thylakoid lumen] + 0.0575939 L-Arabinose [cytosol] + 0.00110184 L-Arginine [cytosol] + 0.0965383 L-Asparagine [cytosol] + 0.0965383 L-Aspartate [cytosol] + 39.24 ATP [cytosol] + 0.00141171 beta-Carotene [thylakoid lumen] + 0.0100836 Chlorophyll a [thylakoid lumen] + 0.0165469 Chlorophyll b [thylakoid lumen] + 0.00785499 crm160160 [endoplasmic reticulum] + 0.000178218 crm160180 [endoplasmic reticulum] + 0.0100396 crm170250(O) [endoplasmic reticulum] + 0.000403019 crm180240 [endoplasmic reticulum] + 0.000726918 crm180260 [endoplasmic reticulum] + 0.000840094 crm180260(O) [endoplasmic reticulum] + 0.00348363 crm200160 [endoplasmic reticulum] + 0.000822012 crm200220(O) [endoplasmic reticulum] + 0.000275114 crm2219Z1819Z(2O) [endoplasmic reticulum] + 0.104206 CTP [cytosol] + 0.0190605 L-Cysteine [cytosol] + 0.00217969 dATP [cytosol] + 0.00387501 dCTP [cytosol] + 0.00387501 dGTP [cytosol] + 0.00217969 dTTP [cytosol] + 0.160831 D-Galactose [cytosol] + 1.42734 alpha-D-glucose [cytosol] + 0.0413095 L-Glutamine [cytosol] + 0.122168 L-Glutamate [cytosol] + 0.11809 Glycine [cytosol] + 0.104206 GTP [cytosol] + 29.89 H2O [cytosol] + 0.018079 L-Histidine [cytosol] + 0.0434119 L-Isoleucine [cytosol] + 0.104537 L-Leucine [cytosol] + 0.000655436 Loroxanthin [thylakoid lumen] + 0.00126045 Lutein [thylakoid lumen] + 0.0611469 L-Lysine [cytosol] + 0.00160989 1-monoacylglycerol (16:0) [cytosol] + 0.00140412 mag1829Z12Z [cytosol] + 0.00308377 mag1839Z12Z15Z [cytosol] + 0.109065 D-Mannose [cytosol] + 0.0237197 L-Methionine [cytosol] + 0.000747618 mgdg160160 [chloroplast] + 0.00107422 mgdg1601626Z9Z [chloroplast] + 0.0015811 mgdg1601636Z9Z12Z [chloroplast] + 0.00830608 mgdg1601819Z [chloroplast] + 0.0232557 mgdg1601826Z9Z [chloroplast] + 0.000161772 mgdg1601829Z12Z [chloroplast] + 0.0104533 mgdg1601839Z12Z15Z [chloroplast] + 0.00202146 mgdg1619Z1829Z12Z [chloroplast] + 0.00230851 mgdg1619Z1839Z12Z15Z [chloroplast] + 0.000785695 mgdg1819Z1829Z12Z [chloroplast] + 0.000389176 mgdg1829Z12Z140 [chloroplast] + 0.0138281 mgdg1829Z12Z1626Z9Z [chloroplast] + 0.00334802 mgdg1829Z12Z1839Z12Z15Z [chloroplast] + 0.0402228 mgdg1836Z9Z12Z1636Z9Z12Z [chloroplast] + 0.0172229 mgdg1839Z12Z15Z1629Z12Z [chloroplast] + 0.000313244 mgdg1839Z12Z15Z1636Z9Z12Z [chloroplast] + 0.00375758 mgdg1839Z12Z15Z1839Z12Z15Z [chloroplast] + 0.000290088 mgdg2801426Z9Z [chloroplast] + 0.0005546 Neoxanthin [thylakoid lumen] + 0.000477756 pail160160 [chloroplast] + 0.00337102 pail1601819Z [chloroplast] + 0.0427989 pail16018212Z15Z [chloroplast] + 0.000896292 pail1601823Z6Z [chloroplast] + 0.00103075 pail1601826Z9Z [chloroplast] + 0.00121272 pail1601829Z12Z [chloroplast] + 0.00741456 pail1601836Z9Z12Z [chloroplast] + 0.000198348 pail1601839Z12Z15Z [chloroplast] + 0.00446098 pail1619Z2246Z9Z12Z15Z [chloroplast] + 0.000293845 pail1802219Z [chloroplast] + 0.00194367 pail1819Z2219Z [chloroplast] + 0.000107522 pail1839Z12Z15Z1839Z12Z15Z [chloroplast] + 0.00622792 pail1839Z12Z15Z2219Z [chloroplast] + 0.00131947 pail1839Z12Z15Z2239Z12Z15Z [chloroplast] + 0.00298134 pail1839Z12Z15Z2249Z12Z15Z18Z [chloroplast] + 0.0135861 pail190100 [chloroplast] + 0.00568531 pail2201839Z12Z15Z [chloroplast] + 0.00873465 pail2219Z1829Z12Z [chloroplast] + 0.000255557 pchol1002239Z12Z15Z [cytosol] + 0.007392 pchol10060 [cytosol] + 6.18694e-05 pchol1102229Z12Z [cytosol] + 3.82387e-05 pchol1201839Z12Z15Z [cytosol] + 0.000158637 pchol12060 [cytosol] + 0.000708431 pchol1219Z60 [cytosol] + 0.00213384 pchol1402046Z9Z12Z15Z [cytosol] + 0.000605099 pchol1402119Z [cytosol] + 0.00212591 pchol1419Z2119Z [cytosol] + 0.000909643 pchol1601619Z [cytosol] + 0.012873 Phosphatidylcholine (16:0/18:1(9Z)) [cytosol] + 0.0669791 pchol1601826Z9Z [cytosol] + 4.47685e-05 pchol1601829Z12Z [cytosol] + 0.0295509 pchol1601836Z9Z12Z [cytosol] + 7.08588e-05 pchol17080 [cytosol] + 0.000516393 pchol1719Z160 [cytosol] + 0.0107834 pchol1719Z1719Z [cytosol] + 8.36795e-05 pchol1719Z1819Z [cytosol] + 0.00102067 pchol1719Z1829Z12Z [cytosol] + 0.00057033 pchol1719Z2039Z12Z15Z [cytosol] + 0.000500745 pchol180140 [cytosol] + 0.000701597 pchol1801426Z9Z [cytosol] + 0.0081847 pchol1801433Z6Z9Z [cytosol] + 0.000909226 pchol1801435Z8Z11Z [cytosol] + 5.50433e-05 pchol1801443Z6Z9Z12Z [cytosol] + 0.00054475 pchol1801819Z [cytosol] + 0.00369617 pchol1801829Z12Z [cytosol] + 0.00710154 pchol1801836Z9Z12Z [cytosol] + 0.000938618 pchol1801839Z12Z15Z [cytosol] + 0.000216558 pchol1802029Z12Z [cytosol] + 0.000125394 pchol1802053Z6Z9Z12Z15Z [cytosol] + 0.00491239 pchol18119Z1829Z12Z [cytosol] + 0.00275936 pchol1826Z9Z1826Z9Z [cytosol] + 0.0307812 pchol1829Z12Z1826Z9Z [cytosol] + 0.0156227 pchol1829Z12Z1829Z12Z [cytosol] + 0.0385367 pchol1839Z12Z15Z1829Z12Z [cytosol] + 0.0164167 pchol1839Z12Z15Z1839Z12Z15Z [cytosol] + 8.06063e-06 pchol1846Z9Z12Z15Z1819Z [cytosol] + 1.16638e-05 pchol2001426Z9Z [cytosol] + 0.000147889 pchol2001436Z9Z12Z [cytosol] + 0.000297263 pchol2019Z130 [cytosol] + 4.55628e-05 pchol2119Z1023Z6Z [cytosol] + 0.00203686 pchol2119Z1119Z [cytosol] + 0.000125858 pchol2119Z1216Z [cytosol] + 0.000888567 pchol2119Z1219Z [cytosol] + 0.000724123 pchol2119Z1226Z9Z [cytosol] + 0.0542723 pchol2226Z9Z1433Z6Z9Z [cytosol] + 0.00564759 pchol2229Z12Z1433Z6Z9Z [cytosol] + 0.000633321 pchol2401433Z6Z9Z [cytosol] + 0.00325863 pchol2419Z1216Z [cytosol] + 0.000774105 pchol2419Z1219Z [cytosol] + 0.000457739 pchol2419Z1433Z6Z9Z [cytosol] + 0.000155286 pchol2426Z9Z1433Z6Z9Z [cytosol] + 0.000437093 pchol2501233Z6Z9Z [cytosol] + 0.00845308 pchol2619Z80 [cytosol] + 0.000158759 pchol2701133Z6Z9Z [cytosol] + 0.0112881 pchol813Z1023Z6Z [cytosol] + 0.0305255 pchol816Z1016Z [cytosol] + 0.00840857 pchol816Z1019Z [cytosol] + 0.00169609 pchol816Z1023Z6Z [cytosol] + 0.00215311 pchol819Z100 [cytosol] + 3.52959e-05 pe1201119Z [chloroplast] + 0.000685331 pe1502256Z9Z12Z15Z18Z [chloroplast] + 0.000474714 pe1601819Z [chloroplast] + 0.000410398 pe1601829Z12Z [chloroplast] + 0.0106731 pe1702256Z9Z12Z15Z18Z [chloroplast] + 0.00102804 phosphatidylethanolamine (18:0/18:1(9Z)) [cytosol] + 0.00182427 phosphatidylethanolamine (18:0/18:2(9Z,12Z)) [cytosol] + 0.000441754 phosphatidylethanolamine (18:1(11Z)/18:1(9Z)) [cytosol] + 0.00285143 pe1919Z2039Z12Z15Z [chloroplast] + 0.000770582 pe200200 [chloroplast] + 0.000397298 pe2039Z12Z15Z2056Z9Z12Z15Z18Z [chloroplast] + 0.000150679 pe2046Z9Z12Z15Z2056Z9Z12Z15Z18Z [chloroplast] + 0.000751095 pe2056Z9Z12Z15Z18Z210 [chloroplast] + 0.00371442 pe2301436Z9Z12Z [chloroplast] + 0.000918863 pe2419Z1126Z9Z [chloroplast] + 0.000771132 pe2719Z1219Z [chloroplast] + 0.000540696 pg100220 [chloroplast] + 0.00019882 pg1002419Z [chloroplast] + 0.000430379 pg1202236Z9Z12Z [chloroplast] + 0.00077234 pg1202239Z12Z15Z [chloroplast] + 0.0118454 pg160160 [chloroplast] + 0.00697751 pg1601619Z [chloroplast] + 0.00405116 pg1601819Z [chloroplast] + 0.00290742 pg1601829Z12Z [chloroplast] + 0.000512364 pg16018312Z15Z18Z [chloroplast] + 0.000283591 pg16112Z1839Z12Z15Z [chloroplast] + 0.00066867 pg1616Z1839Z12Z15Z [chloroplast] + 0.0036104 pg1619Z1819Z [chloroplast] + 0.0158206 pg1619Z1829Z12Z [chloroplast] + 0.0120131 pg1619Z1839Z12Z15Z [chloroplast] + 0.000472505 pg1719Z1716Z [chloroplast] + 0.000259265 pg1719Z1719Z [chloroplast] + 0.00690653 pg1719Z1829Z12Z [chloroplast] + 0.000603161 pg1801413Z [chloroplast] + 0.00104442 pg1801416Z [chloroplast] + 0.000404267 pg1801419Z [chloroplast] + 0.000396205 pg180160 [chloroplast] + 0.000408001 pg1839Z12Z15Z1829Z12Z [chloroplast] + 0.000561747 pg1839Z12Z15Z1839Z12Z15Z [chloroplast] + 0.0459609 L-Phenylalanine [cytosol] + 0.0626124 L-Proline [cytosol] + 0.0727318 L-Serine [cytosol] + 0.146004 starch n=300 repeat units (80 repeat units amylose, 220 repeat units amylopectin, corresponds to maize starch) [chloroplast] + 0.0015865 Triacylglycerol (11:0/11:0/24:1(9Z)) [chloroplast] + 0.000193035 Triacylglycerol (11:0/11:2(3Z,6Z)/12:0) [chloroplast] + 0.000313373 Triacylglycerol (11:0/11:2(6Z,9Z)/12:0) [chloroplast] + 0.0002806 Triacylglycerol (11:0/6:0/10:2(3Z,6Z)) [chloroplast] + 0.00840529 Triacylglycerol (11:0/6:0/6:0) [chloroplast] + 0.00403537 Triacylglycerol (12:0/11:2(3Z,6Z)/11:2(3Z,6Z)) [chloroplast] + 0.00402772 Triacylglycerol (12:0/11:2(6Z,9Z)/11:2(6Z,9Z)) [chloroplast] + 0.00040813 Triacylglycerol (12:0/6:0/14:3(3Z,6Z,9Z)) [chloroplast] + 0.000350587 Triacylglycerol (12:0/6:0/16:0) [chloroplast] + 0.000319045 Triacylglycerol (12:0/6:0/18:0) [chloroplast] + 0.000259643 Triacylglycerol (12:0/9:0/11:1(9Z)) [chloroplast] + 0.000308275 Triacylglycerol (12:1(3Z)/11:0/11:2(3Z,6Z)) [chloroplast] + 0.00042571 Triacylglycerol (12:1(6Z)/11:0/11:2(3Z,6Z)) [chloroplast] + 0.0139711 Triacylglycerol (12:1(6Z)/11:0/11:2(6Z,9Z)) [chloroplast] + 0.00791639 Triacylglycerol (12:1(6Z)/11:2(3Z,6Z)/11:2(3Z,6Z)) [chloroplast] + 0.000411624 Triacylglycerol (12:1(6Z)/12:2(3Z,6Z)/12:2(3Z,6Z)) [chloroplast] + 0.00246883 Triacylglycerol (12:1(6Z)/12:2(3Z,6Z)/14:3(6Z,9Z,12Z)) [chloroplast] + 0.0143773 Triacylglycerol (12:1(9Z)/8:0/14:2(6Z,9Z)) [chloroplast] + 0.000530759 Triacylglycerol (12:1(9Z)/9:0/11:1(3Z,6Z)) [chloroplast] + 0.00317928 Triacylglycerol (14:0/10:0/12:3(3Z,6Z,9Z)) [chloroplast] + 0.000927948 Triacylglycerol (14:1(9Z)/10:0/11:3(3Z,6Z,9Z)) [chloroplast] + 0.0121906 Triacylglycerol (14:1(9Z)/11:0/11:3(3Z,6Z,9Z)) [chloroplast] + 0.000808327 Triacylglycerol (14:1(9Z)/11:1(6Z)/11:2(3Z,6Z)) [chloroplast] + 0.0507053 Triacylglycerol (14:1(9Z)/11:2(3Z,6Z)/11:2(3Z,6Z)) [chloroplast] + 0.000371233 Triacylglycerol (14:1(9Z)/12:2(3Z,6Z)/12:2(3Z,6Z)) [chloroplast] + 0.0298811 Triacylglycerol (14:1(9Z)/9:0/11:2(3Z,6Z)) [chloroplast] + 0.00040058 Triacylglycerol (14:1(9Z)/9:0/9:0) [chloroplast] + 0.00016509 Triacylglycerol (15:0/10:1(6Z)/11:2(3Z,6Z)) [chloroplast] + 0.00373597 Triacylglycerol (15:0/11:1(6Z)/24:0) [chloroplast] + 0.000171327 Triacylglycerol (15:0/11:2(3Z,6Z)/12:2(6Z,9Z) [chloroplast] + 0.000190553 Triacylglycerol (16:0/10:0/24:2(9Z,12Z)) [chloroplast] + 0.0186522 Triacylglycerol (16:0/11:1(9Z)/11:2(3Z,6Z)) [chloroplast] + 0.00118666 Triacylglycerol (16:0/16:0/16:0) [chloroplast] + 0.0150512 Triacylglycerol (16:0/16:0/18:2(9Z,12Z)) [chloroplast] + 0.00745029 Triacylglycerol (16:0/16:0/18:3(6Z,9Z,12Z)) [chloroplast] + 0.0018283 Triacylglycerol (16:0/16:0/22:5(6Z,9Z,12Z,15Z,18Z)) [chloroplast] + 0.00335907 Triacylglycerol (16:0/18:3(6Z9Z12Z)/18:3(6Z9Z12Z)) [chloroplast] + 0.000382198 Triacylglycerol (16:0/6:0/11:2(3Z6Z)) [chloroplast] + 0.000841921 Triacylglycerol (16:0/6:0/23:0) [chloroplast] + 0.000451852 Triacylglycerol (16:0/9:0/11:2(3Z6Z)) [chloroplast] + 0.000537121 Triacylglycerol (16:1(9Z)/11:2(3Z6Z)/19:0)) [chloroplast] + 0.000513222 Triacylglycerol (16:1(9Z)/11:2(3Z6Z)/22:0)) [chloroplast] + 0.00589196 Triacylglycerol (16:1(9Z)/16:1(9Z)/20:4(6Z9Z12Z15Z)) [chloroplast] + 0.000620552 Triacylglycerol (16:2(6Z9Z)/11:2(3Z6Z)/18:1(9Z)) [chloroplast] + 0.00155918 Triacylglycerol (17:0/14:1(9Z)/17:0) [chloroplast] + 0.000455481 Triacylglycerol (17:0/6:0/11:2(3Z6Z)) [chloroplast] + 0.000237774 Triacylglycerol (18:0/11:2(3Z6Z)/15:0) [chloroplast] + 0.000805864 Triacylglycerol (18:0/11:2(3Z6Z)/22:1(9Z)) [chloroplast] + 0.000876817 Triacylglycerol (18:0/11:2(6Z9Z)/22:1(9Z)) [chloroplast] + 0.0013333 Triacylglycerol (18:0/14:3(3Z6Z9Z)/22:4(6Z9Z12Z15Z)) [chloroplast] + 0.002195 Triacylglycerol (18:0/16:0/16:0) [chloroplast] + 0.00179845 Triacylglycerol (18:0/16:0/18:0) [chloroplast] + 0.000705197 Triacylglycerol (18:1(9Z)/11:1(6Z)/18:1(9Z)) [chloroplast] + 0.000163798 Triacylglycerol (18:1(9Z)/11:2(3Z6Z)/11:2(3Z6Z)) [chloroplast] + 7.63048e-05 Triacylglycerol (18:2(9Z,12Z)/11:2(3Z6Z)/11:2(3Z6Z)) [chloroplast] + 0.0047175 Triacylglycerol (18:2(9Z,12Z)/13:0/21:1(9Z)) [chloroplast] + 0.000441036 Triacylglycerol (18:3(9Z12Z15Z)/11:2(3Z6Z)/22:3(9Z,12Z,15Z)) [chloroplast] + 0.000169426 Triacylglycerol (18:3(9Z12Z15Z)/6:0/11:2(3Z6Z)) [chloroplast] + 0.000622099 Triacylglycerol (18:3(9Z12Z15Z)/8:0/11:2(3Z6Z)) [chloroplast] + 0.000700511 Triacylglycerol (18:4(6Z,9Z,12Z,15Z)/11:2(3Z6Z)/24:0) [chloroplast] + 0.0048106 Triacylglycerol (19:0/11:2(3Z6Z)/22:6(3Z6Z9Z12Z15Z18Z) [chloroplast] + 0.000633433 Triacylglycerol (19:1(9Z)/11:2(3Z6Z)/20:5(3Z6Z9Z12Z15Z)) [chloroplast] + 0.000560754 Triacylglycerol (19:1(9Z)/12:0/21:1(9Z)) [chloroplast] + 0.000234199 Triacylglycerol (19:1(9Z)/12:2(6Z9Z)/20:2(9Z,12Z)) [chloroplast] + 0.000737592 Triacylglycerol (20:0/11:2(3Z6Z)/17:1(9Z)) [chloroplast] + 0.000280512 Triacylglycerol (20:3(9Z12Z15Z)/11:1(9Z)/22:6(3Z6Z9Z12Z15Z18Z)) [chloroplast] + 0.000431475 Triacylglycerol (20:3(9Z12Z15Z)/11:2(3Z6Z)/22:6(3Z6Z9Z12Z15Z18Z)) [chloroplast] + 0.000154573 Triacylglycerol (20:3(9Z12Z15Z)/11:2(3Z6Z)/23:1(9Z)) [chloroplast] + 0.00646403 Triacylglycerol (20:4(6Z9Z12Z15Z)/11:2(3Z6Z)/23:1(9Z)) [chloroplast] + 0.00027825 Triacylglycerol (20:4(6Z9Z12Z15Z)/13:0/20:2(9Z,12Z)) [chloroplast] + 0.000191771 Triacylglycerol (20:5(3Z6Z9Z12Z15Z)/11:2(3Z6Z)/22:1(9Z)) [chloroplast] + 0.00572272 Triacylglycerol (20:5(3Z6Z9Z12Z15Z)/11:2(3Z6Z)/23:1(9Z)) [chloroplast] + 0.000254751 Triacylglycerol (21:0/12:1(9Z)/12:1(9Z)) [chloroplast] + 0.00143307 Triacylglycerol (22:3(6Z9Z12Z)/11:2(3Z6Z)/21:1(9Z)) [chloroplast] + 0.000834528 Triacylglycerol (22:5(6Z9Z12Z15Z18Z)/11:2(3Z6Z)/21:1(9Z)) [chloroplast] + 0.000787473 Triacylglycerol (23:0/12:1(9Z)/21:1(9Z)) [chloroplast] + 0.000387671 Triacylglycerol (24:0/11:2(3Z6Z)/11:2(3Z6Z)) [chloroplast] + 0.000660517 Triacylglycerol (24:2(9Z12Z)/11:2(3Z6Z)/14:1(9Z)) [chloroplast] + 2.21387e-05 Triacylglycerol (25:0/10:1(6Z)/15:0) [chloroplast] + 0.000526431 Triacylglycerol (25:0/10:1(6Z)/17:0) [chloroplast] + 0.000621115 Triacylglycerol (25:0/11:2(3Z6Z)/11:2(3Z6Z)) [chloroplast] + 0.00035119 Triacylglycerol (25:0/11:2(3Z6Z)/12:3(3Z6Z9Z)) [chloroplast] + 0.000211672 Triacylglycerol (25:1(9Z)/10:2(3Z6Z)/11:2(3Z6Z)) [chloroplast] + 0.000202587 Triacylglycerol (25:1(9Z)/11:2(3Z6Z)/12:1(9Z)) [chloroplast] + 0.000303615 Triacylglycerol (26:0/14:2(6Z9Z)/14:3(3Z6Z9Z)) [chloroplast] + 0.000355689 Triacylglycerol (26:0/8:0/9:0) [chloroplast] + 0.000203873 Triacylglycerol (26:1(9Z)/11:1(9Z)/11:2(3Z6Z)) [chloroplast] + 0.000688718 Triacylglycerol (26:1(9Z)/11:2(3Z6Z)/11:2(3Z6Z)) [chloroplast] + 0.00102066 Triacylglycerol (27:0/11:2(3Z6Z)/11:2(3Z6Z)) [chloroplast] + 0.000396282 Triacylglycerol (27:1(9Z)/6:0/11:0) [chloroplast] + 0.000187804 Triacylglycerol (28:0/11:0/14:2(6Z9Z)) [chloroplast] + 0.00150205 Triacylglycerol (28:0/12:2(3Z6Z)/12:2(3Z6Z)) [chloroplast] + 0.00608463 Triacylglycerol (28:0/12:2(3Z6Z)/12:2(6Z9Z)) [chloroplast] + 0.00677836 Triacylglycerol (28:0/12:2(6Z9Z)/12:2(6Z9Z)) [chloroplast] + 0.00455204 Triacylglycerol (28:1(12Z)/11:2(3Z6Z)/11:2(3Z6Z)) [chloroplast] + 0.000185319 Triacylglycerol (28:1(9Z)/10:0/11:2(3Z6Z)) [chloroplast] + 0.00548014 Triacylglycerol (28:1(9Z)/11:2(3Z6Z)/11:2(3Z6Z)) [chloroplast] + 0.000717454 Triacylglycerol (28:1(9Z)/11:2(3Z6Z)/14:1(9Z)) [chloroplast] + 0.000432381 Triacylglycerol (28:1(9Z)/11:2(3Z6Z)/15:0) [chloroplast] + 0.00837174 Triacylglycerol (28:1(9Z)/12:1(6Z)/11:3(3Z6Z9Z)) [chloroplast] + 0.0004655 Triacylglycerol (29:0/10:1(6Z)/11:2(3Z6Z)) [chloroplast] + 0.00314347 Triacylglycerol (29:0/10:2(3Z6Z)/11:2(3Z6Z)) [chloroplast] + 0.000408209 Triacylglycerol (29:0/11:2(3Z6Z)/11:2(3Z6Z)) [chloroplast] + 0.000426621 Triacylglycerol (29:0/11:2(3Z6Z)/11:2(6Z9Z)) [chloroplast] + 0.00101361 Triacylglycerol (29:0/11:2(3Z6Z)/11:3(3Z6Z9Z)) [chloroplast] + 0.00127032 Triacylglycerol (29:0/11:2(3Z6Z)/12:1(9Z)) [chloroplast] + 0.0114144 Triacylglycerol (29:0/11:2(3Z6Z)/12:3(3Z6Z9Z)) [chloroplast] + 0.000645797 Triacylglycerol (29:0/11:2(3Z6Z)/14:0) [chloroplast] + 0.0010031 Triacylglycerol (29:0/11:2(3Z6Z)/14:1(6Z)) [chloroplast] + 0.00119823 Triacylglycerol (29:0/11:2(3Z6Z)/14:1(9Z)) [chloroplast] + 0.000475563 Triacylglycerol (29:0/11:2(3Z6Z)/14:2(6Z9Z)) [chloroplast] + 0.000510091 Triacylglycerol (29:0/11:2(3Z6Z)/14:3(3Z6Z9Z)) [chloroplast] + 0.00242496 Triacylglycerol (29:0/8:0/11:2(3Z6Z)) [chloroplast] + 0.000215829 Triacylglycerol (30:0/11:2(3Z6Z)/11:2(3Z6Z)) [chloroplast] + 3.90752e-06 Triacylglycerol (30:0/11:2(3Z6Z)/11:2(6Z9Z)) [chloroplast] + 0.00168303 Triacylglycerol (30:0/12:2(6Z9Z)/12:2(6Z9Z)) [chloroplast] + 0.000382633 Triacylglycerol (30:1(9Z)/12:2(6Z9Z)/12:2(6Z9Z)) [chloroplast] + 0.000437077 Triacylglycerol (4:0/10:0/11:1(9Z)) [chloroplast] + 0.00681408 Triacylglycerol (4:0/10:0/11:2(3Z6Z)) [chloroplast] + 0.0619285 Triacylglycerol (4:0/10:0/11:3(3Z6Z9Z)) [chloroplast] + 4.56235e-05 Triacylglycerol (4:0/10:1(6Z)/11:1(6Z)) [chloroplast] + 0.00151431 Triacylglycerol (4:0/10:1(9Z)/11:2(3Z6Z)) [chloroplast] + 0.000477985 Triacylglycerol (4:0/10:1(9Z)/22:4(6Z9Z12Z15Z)) [chloroplast] + 8.20383e-05 Triacylglycerol (4:0/11:2(3Z6Z)/12:0) [chloroplast] + 0.000213235 Triacylglycerol (4:0/11:2(3Z6Z)/12:1(9Z)) [chloroplast] + 0.00860255 Triacylglycerol (4:0/11:2(3Z6Z)/12:3(3Z6Z9Z)) [chloroplast] + 0.000440778 Triacylglycerol (4:0/11:2(3Z6Z)/21:0) [chloroplast] + 0.000457249 Triacylglycerol (4:0/11:2(3Z6Z)/21:1(12Z)) [chloroplast] + 0.000163308 Triacylglycerol (4:0/11:2(3Z6Z)/21:1(9Z)) [chloroplast] + 0.00169061 Triacylglycerol (4:0/15:0/15:0) [chloroplast] + 0.000747275 Triacylglycerol (4:0/20:0/21:19Z) [chloroplast] + 0.000926555 Triacylglycerol (4:0/20:29Z12Z/22:0) [chloroplast] + 0.00158826 Triacylglycerol (4:0/20:36Z9Z12Z/24:0) [chloroplast] + 0.00150527 Triacylglycerol (4:0/22:19Z/23:19Z) [chloroplast] + 0.00124808 Triacylglycerol (4:0/22:56Z9Z12Z15Z18Z/24:19Z) [chloroplast] + 0.0015996 Triacylglycerol (4:0/23:0/23:19Z) [chloroplast] + 0.0016434 Triacylglycerol (4:0/24:19Z/24:19Z) [chloroplast] + 0.00367959 Triacylglycerol (4:0/8:0/11:23Z6Z) [chloroplast] + 0.0115205 Triacylglycerol (4:0/8:0/11:33Z6Z9Z) [chloroplast] + 0.00121388 Triacylglycerol (4:0/9:0/10:16Z) [chloroplast] + 0.000616103 Triacylglycerol (4:0/9:0/11:23Z6Z) [chloroplast] + 0.000168931 Triacylglycerol (6:0/10:0/18:29Z12Z) [chloroplast] + 0.000278578 Triacylglycerol (6:0/8:0/11:23Z6Z) [chloroplast] + 0.000266632 Triacylglycerol (8:0/10:0/18:29Z12Z) [chloroplast] + 0.000486739 Triacylglycerol (8:0/11:23Z6Z/24:0) [chloroplast] + 0.00028529 Triacylglycerol (8:0/12:23Z6Z/14:19Z) [chloroplast] + 9.36477e-05 Triacylglycerol (9:0/11:23Z6Z/11:23Z6Z) [chloroplast] + 2.01125e-05 Triacylglycerol (9:0/14:33Z6Z9Z/14:33Z6Z9Z) [chloroplast] + 0.0613687 L-Threonine [cytosol] + 0.0125363 L-Tryptophan [cytosol] + 0.00133899 tetradecanoate (n-C14:0) [chloroplast] + 0.0347727 L-Tyrosine [cytosol] + 0.0586156 UTP [cytosol] + 0.07764 L-Valine [cytosol] + 0.000352927 Violaxanthin [thylakoid lumen] + 0.00133899 omega hydroxy tetradecanoate (n-C14:0) [chloroplast] + 0.000302509 Zeaxanthin [thylakoid lumen] => 39.24 ADP [cytosol] + 39.24 H+ [cytosol] + 39.24 Phosphate [cytosol]

Biomass reaction spectral decomposition of growth room: photon (380 to 750 nm, visible spectrum) [extracellular space] => 4.11266e-05 photon (281 to 306 nm, UVB) [cytosol] + 0.0754123 photon (406 to 454 nm, indigo/blue) [thylakoid lumen] + 0.117406 photon (378 to 482 nm, violet/blue) [thylakoid lumen] + 0.0830332 photon (417 to 472 nm, indigo/blue) [chloroplast] + 0.094128 Photon (451 to 526 nm, blue/green) [chloroplast] + 0.20333 photon (608 to 666 nm, orange/red) [chloroplast] + 0.0570026 photon (659 to 684 nm, red) [thylakoid lumen] + 0.0643077 photon (662 to 691 nm, red) [thylakoid lumen]